# Polyketide sugar unit biosynthesis - Lactobacillus amylovorus GRL 1112
KEGG pathway lam00523
Organism: Lactobacillus amylovorus GRL 1112 (Prokaryotes > Bacteria > Bacilli > Lactobacillus)
Projected from a reference pathway through KEGG orthologs, so not all of it need apply to this organism.
Class: Metabolism > Metabolism of terpenoids and polyketides

dTDP-L-Rha biosynthesis, Glc-1P => dTDP-L-Rha (module M00793, complete in this genome):
1. D-Glucose 1-phosphate => dTDP-glucose. dTTP + D-Glucose 1-phosphate <=> Diphosphate + dTDP-glucose (R02328, EC 2.7.7.24). Catalysed by glucose-1-phosphate thymidylyltransferase: LA2_09610.
2. dTDP-glucose => dTDP-4-oxo-6-deoxy-D-glucose. dTDP-glucose <=> dTDP-4-oxo-6-deoxy-D-glucose + H2O (R06513, EC 4.2.1.46). Catalysed by dTDP-glucose 4,6-dehydratase: LA2_09615.
3. dTDP-4-oxo-6-deoxy-D-glucose <=> dTDP-4-dehydro-beta-L-rhamnose (R06514, EC 5.1.3.13). Catalysed by dTDP-4-dehydrorhamnose 3,5-epimerase: LA2_09605.
4. dTDP-4-dehydro-beta-L-rhamnose => dTDP-L-rhamnose. dTDP-L-rhamnose + NADP+ <=> dTDP-4-dehydro-beta-L-rhamnose + NADPH + H+ (R02777, EC 1.1.1.133). Catalysed by dTDP-4-dehydrorhamnose reductase: LA2_09600.

Modules complete in this genome:
- dTDP-L-Rha biosynthesis, Glc-1P => dTDP-L-Rha (M00793)
